AGORA2 Escherichia coli P0302308 2: Purine catabolism
Organism: Escherichia coli P0302308 2
15 reactions and 16 genes.

1. 5aizc decarboxylase (5AIZCDC), EC 4.1.1.21
   5-amino-1-(5-phospho-D-ribosyl)imidazole-4-carboxylate + proton → 5-amino-1-(5-phospho-D-ribosyl)imidazole + Carbon dioxide  (cytosol)
   Genes: (ECP03023082_RS02765 and ECP03023082_RS02760) or ECP03023082_RS02760 or ECP03023082_RS02765

2. Adenosine Deaminase (ADA), EC 3.5.4.4
   Adenosine + Water + proton → Inosine + Ammonium  (cytosol)
   Genes: ECP03023082_RS09545

3. Purine-Nucleoside Phosphorylase (Inosine) (PUNP5), EC 2.4.2.1, 2.4.2.15
   Inosine + hydrogenphosphate ⇌ Hypoxanthine + alpha-D-Ribose 1-phosphate  (cytosol)
   Genes: ECP03023082_RS24455

4. Purine-Nucleoside Phosphorylase (Deoxyinosine) (PUNP6), EC 2.4.2.1, 2.4.2.4
   Deoxyinosine + hydrogenphosphate ⇌ 2-Deoxy-D-ribose 1-phosphate + Hypoxanthine  (cytosol)
   Genes: ECP03023082_RS24455

5. Purine-Nucleoside Phosphorylase (Deoxyadenosine) (PUNP2), EC 2.4.2.1
   2-deoxyadenosine + hydrogenphosphate ⇌ 2-Deoxy-D-ribose 1-phosphate + Adenine  (cytosol)
   Genes: ECP03023082_RS24455

6. Purine-Nucleoside Phosphorylase (Deoxyguanosine) (PUNP4), EC 2.4.2.1, 2.4.2.4
   Deoxyguanosine + hydrogenphosphate ⇌ 2-Deoxy-D-ribose 1-phosphate + Guanine  (cytosol)
   Genes: ECP03023082_RS24455

7. Guanine Deaminase (GUAD), EC 3.5.4.3
   Guanine + Water + proton → Ammonium + Xanthine  (cytosol)
   Genes: ECP03023082_RS15940

8. Xanthine phosphoribosyltransferase, reversible (XPPTr), EC 2.4.2.22, 2.4.2.8
   Diphosphate + Xanthosine 5-phosphate ⇌ 5-Phospho-alpha-D-ribose 1-diphosphate + Xanthine  (cytosol)
   Genes: ECP03023082_RS00700 or ECP03023082_RS03140

9. Xanthine:NAD+ Oxidoreductase (r0502), EC 1.17.1.4
   Water + Nicotinamide adenine dinucleotide + Xanthine → proton + Nicotinamide adenine dinucleotide - reduced + Urate  (cytosol)
   Genes: ECP03023082_RS01375 or (ECP03023082_RS15865 and ECP03023082_RS15860 and ECP03023082_RS15855)

10. Purine-Nucleoside Phosphorylase (Guanosine) (PUNP3), EC 2.4.2.1, 2.4.2.15
   Guanosine + hydrogenphosphate ⇌ Guanine + alpha-D-Ribose 1-phosphate  (cytosol)
   Genes: ECP03023082_RS24455

11. adenosine hydrolase (ADNUC), EC 3.2.2.8
   Adenosine + Water → Adenine + D-ribose  (cytosol)
   Genes: ECP03023082_RS00120 or ECP03023082_RS12050

12. allantoinase (ALLTN), EC 3.5.2.5
   Allantoin + Water → allantoate + proton  (cytosol)
   Genes: ECP03023082_RS02710

13. 5-Nucleotidase (IMP) (NTD11), EC 3.1.3.5, 3.1.3.99
   Water + IMP → Inosine + hydrogenphosphate  (cytosol)
   Genes: ECP03023082_RS02370

14. ureidoglycolate dehydrogenase (URDGLYCD), EC 1.1.1.154
   Nicotinamide adenine dinucleotide + (-)-Ureidoglycolate → proton + Nicotinamide adenine dinucleotide - reduced + Oxalureate  (cytosol)
   Genes: ECP03023082_RS02735

15. (S)-urdglyc[c]:nad[c]P+ oxidoreductase (URDGLYCR), EC 1.1.1.154
   Nicotinamide adenine dinucleotide phosphate + (-)-Ureidoglycolate ⇌ proton + Nicotinamide adenine dinucleotide phosphate - reduced + Oxalureate  (cytosol)
   Genes: ECP03023082_RS02735

Genes: ECP03023082_RS02765, ECP03023082_RS02760, ECP03023082_RS09545, ECP03023082_RS00120, ECP03023082_RS12050, ECP03023082_RS02710, ECP03023082_RS15940, ECP03023082_RS02370, ECP03023082_RS24455, ECP03023082_RS02735, ECP03023082_RS00700, ECP03023082_RS03140, ECP03023082_RS01375, ECP03023082_RS15865, ECP03023082_RS15860, ECP03023082_RS15855